AGORA 1.03 Bifidobacterium bifidum NCIMB 41171: Pyrimidine synthesis
Organism: Bifidobacterium bifidum NCIMB 41171
12 reactions and 17 genes.

reaction | equation | compartment | EC | gene rule | PMID
CBPS: Carbamoyl-Phosphate Synthase (Glutamine-Hydrolysing) | 2 ATP + L-glutamine + Water + Bicarbonate -> 2 ADP + Carbamoyl phosphate + L-glutamate(1-) + 2 proton + hydrogenphosphate | cytosol | 6.3.5.5 | 398513.5.peg.738 and 398513.5.peg.739 | -
ASPCT: aspartate carbamoyltransferase | L-aspartate(1-) + Carbamoyl phosphate -> N-Carbamoyl-L-aspartate + proton + hydrogenphosphate | cytosol | 2.1.3.2 | 398513.5.peg.373 | -
DHORTS: Dihydroorotase | (S)-dihydroorotate + Water <-> N-Carbamoyl-L-aspartate + proton | cytosol | 3.5.2.3 | 398513.5.peg.375 | -
CTPS2: CTP Synthase (Glutamine) | ATP + L-glutamine + Water + UTP -> ADP + CTP + L-glutamate(1-) + 2 proton + hydrogenphosphate | cytosol | 6.3.4.2 | 398513.5.peg.254 | -
DHORD2: dihydoorotic acid dehydrogenase (quinone8) | (S)-dihydroorotate + Ubiquinone-8 -> Orotate + Ubiquinol-8 | cytosol | - | 398513.5.peg.1064 or (398513.5.peg.377 and 398513.5.peg.378) or 398513.5.peg.886 | -
OROTPT: Orotidine-5-phosphate pyrophosphate phosphoribosyltransferase | Orotate + 5-Phospho-alpha-D-ribose 1-diphosphate -> Orotidine 5-phosphate + Diphosphate | cytosol | - | 398513.5.peg.379 | -
OMPDC: Orotidine-5-Phosphate Decarboxylase | proton + Orotidine 5-phosphate -> carbon dioxide + UMP | cytosol | 4.1.1.23 | 398513.5.peg.376 or 398513.5.peg.737 | -
DHORD5: dihydroorotic acid (menaquinone-8) | (S)-dihydroorotate + Menaquinone 8 -> Menaquinol 8 + Orotate | cytosol | - | 398513.5.peg.377 and 398513.5.peg.378 | -
DHORDfum: Fumarate dependent DHORD | (S)-dihydroorotate + Fumarate -> Orotate + Succinate | cytosol | 1.3.98.1 | 398513.5.peg.1064 or 398513.5.peg.886 | -
DHORDi: (S)-Dihydroorotateoxygen oxidoreductase | (S)-dihydroorotate + O2 -> Hydrogen peroxide + Orotate | cytosol | 1.3.99.11 | 398513.5.peg.1064 or (398513.5.peg.377 and 398513.5.peg.378) or 398513.5.peg.886 | -
URIK9: uridine kinase (dTTP:Uridine) | dTTP + Uridine -> dTDP + proton + UMP | cytosol | - | - | -
YUMPS: yUMP synthetase | alpha-D-Ribose 5-phosphate + uracil <-> Water + Pseudouridine 5-phosphate | cytosol | - | (398513.5.peg.1151 and 398513.5.peg.1162 and 398513.5.peg.427) or (398513.5.peg.1541 and 398513.5.peg.1549) | -

Genes: 398513.5.peg.373, 398513.5.peg.738, 398513.5.peg.739, 398513.5.peg.254, 398513.5.peg.1064, 398513.5.peg.377, 398513.5.peg.378, 398513.5.peg.886, 398513.5.peg.375, 398513.5.peg.376, 398513.5.peg.737, 398513.5.peg.379, 398513.5.peg.1151, 398513.5.peg.1162, 398513.5.peg.427, 398513.5.peg.1541, 398513.5.peg.1549